Pyrimidine metabolism in Microbacterium testaceum (strain StLB037)
Subsystem of Path2Models BMID000000141748, a genome-scale metabolic model of Microbacterium testaceum (strain StLB037). It holds 53 reactions and 68 genes.
The model assigns no subsystems; reactions are grouped by the KEGG pathway of their KEGG reaction, so a group may be only a fragment of its pathway. Arrows are two-way because the pipeline did not curate directions.

1. ATP:UMP phosphotransferase (MNXR56029_i), EC 2.7.4.14, 2.7.4.22, 2.7.4.25, 2.7.4.4
   UDP + ADP ⇌ ATP + UMP(2-)  (intracellular)
   Genes: MTES_3276 or MTES_0258 or MetaCyc_GJFH_397_MONOMER
   KEGG R00158

2. UMP:diphosphate phospho-alpha-D-ribosyltransferase (MNXR56037_i), EC 2.4.2.9
   uracil + 5-phosphoribosyl diphosphate ⇌ diphosphate(3-) + UMP(2-)  (intracellular)
   Genes: MTES_2309 or MTES_3535 or MetaCyc_GJFH_5310_MONOMER
   KEGG R00966

3. Orotidine-5'-phosphate:diphosphate phospho-alpha-D-ribosyl-transferase (MNXR55810_i), EC 2.4.2.10
   orotate + 5-phosphoribosyl diphosphate ⇌ diphosphate(3-) + orotidine 5'-phosphate(3-)  (intracellular)
   Genes: MTES_1802 or MetaCyc_GJFH_5316_MONOMER
   KEGG R01870

4. orotidine-5'-phosphate carboxy-lyase (UMP-forming) (MNXR3967_i), EC 4.1.1.23
   H(+) + orotidine 5'-phosphate(3-) ⇌ CO(2) + UMP(2-)  (intracellular)
   Genes: MTES_3541 or MetaCyc_GJFH_5316_MONOMER
   KEGG R00965

5. Uridine triphosphate pyrophosphohydrolase (MNXR3903_i), EC 3.1.3.31, 3.1.4.1, 3.6.1.19, 3.6.1.23, 3.6.1.8, 3.6.1.9
   H(+) + diphosphate(3-) + UMP(2-) ⇌ UTP (3-) + H2O  (intracellular)
   Genes: MTES_2986 or MTES_3159
   KEGG R00662

6. UTP:RNA uridylyltransferase (MNXR59158_i), EC 2.7.7.48, 2.7.7.52, 2.7.7.6
   diphosphate(3-) + A 3'-phosphopolynucleotide ⇌ UTP (3-) + A 3'-phosphopolynucleotide  (intracellular)
   Genes: MTES_0898 or MTES_0974 or MTES_0975 or MTES_3543
   KEGG R00443

7. polyribonucleotide:phosphate uridylyltransferase (MNXR59153_i), EC 2.7.7.8
   UDP + A 3'-phosphopolynucleotide ⇌ A 3'-phosphopolynucleotide + phosphate  (intracellular)
   Genes: MTES_0328
   KEGG R00438

8. CTP:RNA cytidylyltransferase (DNA-directed) (MNXR59157_i), EC 2.7.7.48, 2.7.7.6
   A 3'-phosphopolynucleotide + CTP(3-) ⇌ diphosphate(3-) + A 3'-phosphopolynucleotide  (intracellular)
   Genes: MTES_0898 or MTES_0974 or MTES_0975 or MTES_3543
   KEGG R00442

9. polyribonucleotide:phosphate cytidylyltransferase (MNXR59155_i), EC 2.7.7.8
   CDP + A 3'-phosphopolynucleotide ⇌ A 3'-phosphopolynucleotide + phosphate  (intracellular)
   Genes: MTES_0328
   KEGG R00440

10. Deoxycytidine triphosphate:DNA deoxynucleotidyltransferase (DNA-directed) (MNXR14584_i), EC 2.7.7.7
   diphosphate(3-) + DNA ⇌ dCTP(3-) + DNA  (intracellular)
   Genes: MTES_0092 or MTES_1507 or MTES_1576 or MTES_2628 or MTES_2674 or MTES_3027 or MTES_3371 or MTES_3442 or MTES_3564 or MTES_3619
   KEGG R00377

11. ATP:dCDP phosphotransferase (MNXR55764_i), EC 2.7.4.6
   H(+) + ATP + dCDP ⇌ dCTP(3-) + ADP  (intracellular)
   Genes: MTES_3348 or MetaCyc_GJFH_5033_MONOMER
   KEGG R02326

12. dCTP aminohydrolase (MNXR1475_i), EC 3.5.4.13, 3.5.4.14
   H(+) + H2O + dCTP(3-) ⇌ NH4(+) + dUTP(3-)  (intracellular)
   Genes: MTES_1761
   KEGG R02325

13. dUTP nucleotidohydrolase (MNXR1816_i), EC 3.6.1.19, 3.6.1.23
   H2O + dUTP(3-) ⇌ H(+) + diphosphate(3-) + dUMP  (intracellular)
   Genes: MTES_3473 or MTES_2986 or MTES_3159 or MetaCyc_GJFH_5215_MONOMER
   KEGG R02100

14. ATP:dUMP phosphotransferase (MNXR56041_i), EC 2.7.4.14, 2.7.4.22, 2.7.4.25, 2.7.4.4, 2.7.4.9, 2.7.4.-
   dUDP + ADP ⇌ dUMP + ATP  (intracellular)
   Genes: MTES_2673
   KEGG R02098

15. ATP:deoxyuridine 5'-phosphotransferase (MNXR1812_i), EC 2.7.1.21, 2.7.1.76
   H(+) + dUMP + ADP ⇌ ATP + 2'-deoxyuridine  (intracellular)
   Genes: MTES_2647 or MetaCyc_GJFH_3969_MONOMER
   KEGG R02099

16. Deoxycytidine aminohydrolase (MNXR1478_i), EC 3.5.4.14, 3.5.4.5
   H(+) + H2O + 2'-deoxycytidine ⇌ NH4(+) + 2'-deoxyuridine  (intracellular)
   Genes: MTES_0618
   KEGG R02485

17. deoxyuridine:orthophosphate 2-deoxy-D-ribosyltransferase (MNXR1813_i), EC 2.4.2.1, 2.4.2.2, 2.4.2.23, 2.4.2.4
   2'-deoxyuridine + phosphate ⇌ uracil + 2-deoxy-alpha-D-ribose 1-phosphate(2-)  (intracellular)
   Genes: MTES_0599 or MTES_0617 or MetaCyc_GJFH_927_MONOMER
   KEGG R02484

18. thymidine:phosphate deoxy-alpha-D-ribosyltransferase (MNXR5093_i), EC 2.4.2.2, 2.4.2.4
   thymidine + phosphate ⇌ thymine + 2-deoxy-alpha-D-ribose 1-phosphate(2-)  (intracellular)
   Genes: MTES_0617 or MetaCyc_GJFH_927_MONOMER
   KEGG R01570

19. 5-Methylcytosine aminohydrolase (MNXR9867_i), EC 3.5.4.1
   H(+) + H2O + 5-methylcytosine ⇌ NH4(+) + thymine  (intracellular)
   Genes: MTES_1247
   KEGG R01411

20. CTP aminohydrolase (MNXR1476_i), EC 3.5.4.13
   H(+) + H2O + CTP(3-) ⇌ UTP (3-) + NH4(+)  (intracellular)
   Genes: MTES_1761
   KEGG R00568

21. UTP:ammonia ligase (ADP-forming) (MNXR1317_i), EC 6.3.4.2
   2 H(+) + CTP(3-) + ADP + phosphate ⇌ UTP (3-) + NH4(+) + ATP  (intracellular)
   Genes: MTES_2179
   KEGG R00571

22. Cytidine aminohydrolase (MNXR1374_i), EC 3.5.4.5
   H(+) + H2O + cytidine ⇌ NH4(+) + uridine  (intracellular)
   Genes: MTES_0618
   KEGG R01878

23. Cytosine aminohydrolase (MNXR1306_i), EC 3.5.4.1
   H(+) + H2O + cytosine ⇌ NH4(+) + uracil  (intracellular)
   Genes: MTES_1247 or MetaCyc_GJFH_1090_MONOMER or MetaCyc_GJFH_1879_MONOMER or MetaCyc_GJFH_2356_MONOMER or MetaCyc_GJFH_2668_MONOMER or MetaCyc_GJFH_3482_MONOMER
   KEGG R00974

24. uracil hydro-lyase (adding D-ribose 5-phosphate;pseudouridine-5'-phosphate-forming) (MNXR56054_i), EC 3.2.-.-, 4.2.1.70
   H2O + pseudouridine 5'-phosphate(2-) ⇌ uracil + D-ribose 5-phosphate  (intracellular)
   Genes: MetaCyc_GJFH_5402_MONOMER
   KEGG R01055

25. Uridine:phosphate alpha-D-ribosyltransferase (MNXR4548_i), EC 2.4.2.2, 2.4.2.3
   uridine + phosphate ⇌ uracil + alpha-D-ribose 1-phosphate(2-)  (intracellular)
   KEGG R01876

26. ATP:uridine 5'-phosphotransferase (MNXR5306_i), EC 2.7.1.48
   H(+) + ADP + UMP(2-) ⇌ uridine + ATP  (intracellular)
   KEGG R00964

27. GTP:uridine 5'-phosphotransferase (MNXR56043_i), EC 2.7.1.48
   H(+) + uridine + GTP ⇌ H(+) + GDP(2-) + UMP(2-)  (intracellular)
   KEGG R00968

28. GTP:cytidine 5'-phosphotransferase (MNXR55181_i), EC 2.7.1.-, 2.7.1.48
   H(+) + cytidine + GTP ⇌ H(+) + GDP(2-) + CMP  (intracellular)
   KEGG R00517

29. ATP:UDP phosphotransferase (MNXR55759_i), EC 2.7.4.6
   H(+) + UDP + ATP ⇌ UTP (3-) + ADP  (intracellular)
   Genes: MTES_3348 or MetaCyc_GJFH_5033_MONOMER
   KEGG R00156

30. UTP:L-glutamine amido-ligase (ADP-forming) (MNXR32700_i), EC 6.3.4.2
   2 H(+) + CTP(3-) + ADP + L-glutamate + phosphate ⇌ UTP (3-) + H2O + ATP + L-glutamine zwitterion  (intracellular)
   Genes: MTES_2179 or MetaCyc_GJFH_3253_MONOMER
   KEGG R00573

31. hydrogen-carbonate:L-glutamine amido-ligase (ADP-forming, carbamate-phosphorylating) (MNXR33037_i), EC 6.3.5.5
   H2O + 2 ATP + L-glutamine zwitterion + bicarbonate ⇌ 2 H(+) + carbamoyl phosphate(2-) + 2 ADP + L-glutamate + phosphate  (intracellular)
   Genes: MTES_3539 or MTES_3540 or MetaCyc_GJFH_5314_MONOMER or MetaCyc_GJFH_5315_MONOMER
   KEGG R00575

32. carbamoyl-phosphate:L-aspartate carbamoyltransferase (MNXR856_i), EC 2.1.3.2
   H(+) + N-carbamoyl-L-aspartate(2-) + phosphate ⇌ carbamoyl phosphate(2-) + L-aspartate(1-)  (intracellular)
   Genes: MTES_3536 or MetaCyc_GJFH_5311_MONOMER
   KEGG R01397

33. 5,10-Methylenetetrahydrofolate:dUMP C-methyltransferase (MNXR5095_i), EC 2.1.1.45
   (6R)-5,10-methylenetetrahydrofolate + dUMP ⇌ dTMP + dihydrofolate(2-)  (intracellular)
   Genes: MTES_0317 or MetaCyc_GJFH_478_MONOMER
   KEGG R02101

34. ATP:dTMP phosphotransferase (MNXR55303_i), EC 2.7.4.12, 2.7.4.9
   dTDP + ADP ⇌ dTMP + ATP  (intracellular)
   Genes: MTES_2673 or MetaCyc_GJFH_4003_MONOMER
   KEGG R02094

35. ATP:thymidine 5'-phosphotransferase (MNXR5091_i), EC 2.7.1.21
   H(+) + dTMP + ADP ⇌ ATP + thymidine  (intracellular)
   Genes: MTES_2647 or MetaCyc_GJFH_3969_MONOMER
   KEGG R01567

36. deoxythymidine triphosphate:DNA deoxynucleotidyltransferase (DNA-directed) (MNXR14585_i), EC 2.7.7.7
   diphosphate(3-) + DNA ⇌ dTTP(3-) + DNA  (intracellular)
   Genes: MTES_0092 or MTES_1507 or MTES_1576 or MTES_2628 or MTES_2674 or MTES_3027 or MTES_3371 or MTES_3442 or MTES_3564 or MTES_3619
   KEGG R00378

37. ATP:dTDP phosphotransferase (MNXR55761_i), EC 2.7.4.6
   H(+) + dTDP + ATP ⇌ dTTP(3-) + ADP  (intracellular)
   Genes: MTES_3348 or MetaCyc_GJFH_5033_MONOMER
   KEGG R02093

38. ATP:dUDP phosphotransferase (MNXR55763_i), EC 2.7.4.6
   H(+) + ATP + dUDP ⇌ dUTP(3-) + ADP  (intracellular)
   Genes: MTES_3348 or MetaCyc_GJFH_5033_MONOMER
   KEGG R02331

39. (S)-dihydroorotate:fumarate oxidoreductase (MNXR9364_i), EC 1.3.98.1
   orotate + succinate(2-) ⇌ (S)-dihydroorotate + fumarate(2-)  (intracellular)
   Genes: MTES_0088
   KEGG R01867

40. (S)-dihydroorotate amidohydrolase (MNXR1576_i), EC 3.5.2.3
   H2O + (S)-dihydroorotate ⇌ H(+) + N-carbamoyl-L-aspartate(2-)  (intracellular)
   Genes: MTES_3537 or MetaCyc_GJFH_2014_MONOMER or MetaCyc_GJFH_3368_MONOMER or MetaCyc_GJFH_4385_MONOMER or MetaCyc_GJFH_5312_MONOMER
   KEGG R01993

41. (S)-dihydroorotate:quinone oxidoreductase (MNXR59294_i), EC 1.3.5.2
   orotate + a quinol ⇌ a quinone + (S)-dihydroorotate  (intracellular)
   Genes: MTES_0088
   KEGG R01868

42. (S)-dihydroorotate:NAD+ oxidoreductase (MNXR5700_i), EC 1.3.1.14, 1.3.3.2, 1.3.99.11
   H(+) + NADH(2-) + orotate ⇌ (S)-dihydroorotate + NAD(+)  (intracellular)
   Genes: MTES_0088
   KEGG R01869

43. 5,6-Dihydrouracil amidohydrolase (MNXR1580_i), EC 3.5.2.2
   H2O + 5,6-dihydrouracil ⇌ H(+) + N-carbamoyl-beta-alaninate  (intracellular)
   Genes: MTES_2924
   KEGG R02269

44. ATP:CDP phosphotransferase (MNXR55760_i), EC 2.7.4.3, 2.7.4.6
   H(+) + CDP + ATP ⇌ CTP(3-) + ADP  (intracellular)
   Genes: MTES_3348 or MetaCyc_GJFH_5033_MONOMER
   KEGG R00570

45. ATP:CMP phosphotransferase (MNXR55182_i), EC 2.7.4.14, 2.7.4.25, 2.7.4.3
   CDP + ADP ⇌ ATP + CMP  (intracellular)
   Genes: MTES_0258 or MetaCyc_GJFH_397_MONOMER
   KEGG R00512

46. 5,6-Dihydrothymine amidohydrolase (MNXR55230_i), EC 3.5.2.2
   H2O + 5,6-dihydrothymine ⇌ H(+) + 3-ureido-isobutyrate  (intracellular)
   Genes: MTES_2924
   KEGG R03055

47. ATP:cytidine 5'-phosphotransferase (MNXR1376_i), EC 2.7.1.-, 2.7.1.48, 2.7.1.76
   H(+) + CMP + ADP ⇌ ATP + cytidine  (intracellular)
   KEGG R00513

48. ATP:pseudouridine 5'-phosphotransferase (MNXR8046_i), EC 2.7.1.83
   H(+) + pseudouridine 5'-phosphate(2-) + ADP ⇌ ATP + pseudouridine  (intracellular)
   KEGG R03315

49. 2'-Deoxyuridine 5'-diphosphate:oxidized-thioredoxin 2'-oxidoreductase (MNXR55892_i), EC 1.17.4.1
   thioredoxin + UDP ⇌ thioredoxin disulfide + H2O + dUDP  (intracellular)
   Genes: MTES_2841 or MTES_2842 or MetaCyc_GJFH_4267_MONOMER
   KEGG R02018

50. NADPH:oxidized-thioredoxin oxidoreductase (MNXR5117_i), EC 1.6.4.5, 1.8.1.9
   H(+) + thioredoxin disulfide + NADPH ⇌ thioredoxin + NADP(+)  (intracellular)
   Genes: MTES_1520 or MetaCyc_GJFH_3306_MONOMER
   KEGG R02016

51. 2'-Deoxycytidine diphosphate:oxidized-thioredoxin 2'-oxidoreductase (MNXR55890_i), EC 1.17.4.1
   thioredoxin + CDP ⇌ thioredoxin disulfide + H2O + dCDP  (intracellular)
   Genes: MTES_2841 or MTES_2842 or MetaCyc_GJFH_4267_MONOMER
   KEGG R02024

52. ATP:dCMP phosphotransferase (MNXR55188_i), EC 2.7.4.14, 2.7.4.25, 2.7.4.-
   dCDP + ADP ⇌ dCMP(2-) + ATP  (intracellular)
   Genes: MTES_0258 or MetaCyc_GJFH_397_MONOMER
   KEGG R01665

53. dCDP nucleotidohydrolase (MNXR55753_i), EC 3.6.1.12, 3.6.1.15, 3.6.1.19, 3.6.1.6, 3.6.1.9
   H2O + dCDP ⇌ H(+) + dCMP(2-) + phosphate  (intracellular)
   Genes: MTES_0258
   KEGG R01667

Genes: MTES_2841, MTES_2842, MetaCyc_GJFH_4267_MONOMER, MTES_3276, MTES_0258, MetaCyc_GJFH_397_MONOMER, MTES_3539, MTES_3540, MetaCyc_GJFH_5314_MONOMER, MetaCyc_GJFH_5315_MONOMER, MTES_3536, MetaCyc_GJFH_5311_MONOMER, MTES_3537, MetaCyc_GJFH_2014_MONOMER, MetaCyc_GJFH_3368_MONOMER, MetaCyc_GJFH_4385_MONOMER, MetaCyc_GJFH_5312_MONOMER, MTES_0088, MTES_1802, MetaCyc_GJFH_5316_MONOMER, MTES_0328, MTES_0898, MTES_0974, MTES_0975, MTES_3543, MTES_3348, MetaCyc_GJFH_5033_MONOMER, MTES_1761, MTES_2179, MetaCyc_GJFH_3253_MONOMER, MTES_2309, MTES_3535, MetaCyc_GJFH_5310_MONOMER, MTES_2924, MTES_0618, MTES_1247, MetaCyc_GJFH_1090_MONOMER, MetaCyc_GJFH_1879_MONOMER, MetaCyc_GJFH_2356_MONOMER, MetaCyc_GJFH_2668_MONOMER, MetaCyc_GJFH_3482_MONOMER, MTES_1520, MetaCyc_GJFH_3306_MONOMER, MTES_0092, MTES_1507, MTES_1576, MTES_2628, MTES_2674, MTES_3027, MTES_3371, MTES_3442, MTES_3564, MTES_3619, MTES_3473, MTES_2986, MTES_3159, MetaCyc_GJFH_5215_MONOMER, MTES_2673, MTES_2647, MetaCyc_GJFH_3969_MONOMER, MTES_0599, MTES_0617, MetaCyc_GJFH_927_MONOMER, MTES_0317, MetaCyc_GJFH_478_MONOMER, MetaCyc_GJFH_4003_MONOMER, MTES_3541, MetaCyc_GJFH_5402_MONOMER